A KEGG organism pathway
Organism: Rhodococcus sp. WB9 (Prokaryotes > Bacteria > Actinomycetota > Rhodococcus)
Derived from the reference map by orthology, which does not show that the pathway is active here.

Reaction sequence 1
Step 1: Sulfate <=> Adenylyl sulfate. ATP + Sulfate <=> Diphosphate + Adenylyl sulfate (R00529, EC 2.7.7.4). Catalysed by bifunctional enzyme CysN/CysC: cysC (FND50_25910); sulfate adenylyltransferase subunit 1: FND50_24255; sulfate adenylyltransferase subunit 2: FND50_24250, cysD (FND50_25915).
Step 2: Adenylyl sulfate => 3'-Phosphoadenylyl sulfate. ATP + Adenylyl sulfate <=> ADP + 3'-Phosphoadenylyl sulfate (R00509, EC 2.7.1.25). Catalysed by bifunctional enzyme CysN/CysC: cysC.
Step 3: 3'-Phosphoadenylyl sulfate => Sulfite. Thioredoxin + 3'-Phosphoadenylyl sulfate <=> Thioredoxin disulfide + Sulfite + Adenosine 3',5'-bisphosphate (R02021, EC 1.8.4.8). Catalysed by phosphoadenosine phosphosulfate reductase: FND50_24245.
Step 4: Sulfite <=> Hydrogen sulfide. Hydrogen sulfide + 3 NADP+ + 3 H2O <=> Sulfite + 3 NADPH + 3 H+ (R00858, EC 1.8.1.2). Catalysed by sulfite reductase (NADPH) flavoprotein alpha-component: FND50_00540, FND50_27150. Alternatively: Hydrogen sulfide + 6 Oxidized ferredoxin + 3 H2O <=> Sulfite + 6 Reduced ferredoxin + 6 H+ (R00859, EC 1.8.7.1). Catalysed by sulfite reductase (ferredoxin): FND50_24240.

Further reactions
  3'-Phosphoadenylyl sulfate => Adenylyl sulfate. 3'-Phosphoadenylyl sulfate + H2O <=> Adenylyl sulfate + Orthophosphate (R00508, EC 3.1.3.7). Catalysed by 3'(2'), 5'-bisphosphate nucleotidase: FND50_25905; bifunctional oligoribonuclease and PAP phosphatase NrnA: FND50_15725.
  O-Succinyl-L-homoserine + Hydrogen sulfide => Succinate + L-Homocysteine. O-Succinyl-L-homoserine + Hydrogen sulfide <=> L-Homocysteine + Succinate (R01288, EC 2.5.1.48, 2.5.1.-). Catalysed by cystathionine gamma-synthase: FND50_11545; O-succinylhomoserine sulfhydrylase: FND50_29370.
  Methanethiol => Dimethyl sulfide. S-Adenosyl-L-methionine + Methanethiol <=> S-Adenosyl-L-homocysteine + Dimethyl sulfide (R11546, EC 2.1.1.334). Catalysed by methanethiol S-methyltransferase: FND50_26560.
  Thiosulfate => Sulfite. Thiosulfate + Cyanide ion <=> Sulfite + Thiocyanate (R01931, EC 2.8.1.1). Catalysed by thiosulfate/3-mercaptopyruvate sulfurtransferase: FND50_07065, FND50_09365, FND50_13975.
  L-Homoserine => O-Succinyl-L-homoserine. Succinyl-CoA + L-Homoserine <=> CoA + O-Succinyl-L-homoserine (R01777, EC 2.3.1.46). Catalysed by homoserine O-acetyltransferase/O-succinyltransferase: FND50_13710.
  Taurine => Sulfite. Taurine + 2-Oxoglutarate + Oxygen <=> Sulfite + Aminoacetaldehyde + Succinate + CO2 (R05320, EC 1.14.11.17). Catalysed by taurine dioxygenase: FND50_21240, FND50_30690.
  Alkanesulfonate => Sulfite. Alkanesulfonate + Reduced FMN + Oxygen <=> Aldehyde + FMN + Sulfite + H2O (R07210, EC 1.14.14.5). Catalysed by FMN reductase: FND50_26970, FND50_32385; alkanesulfonate monooxygenase: FND50_30390.
  Dimethyl sulfone => Methanesulfonic acid. Dimethyl sulfone + 2 Reduced FMN + 2 Oxygen <=> Methanesulfonic acid + Formaldehyde + 2 FMN + 2 H2O (R10203, EC 1.14.14.35). Catalysed by dimethylsulfone monooxygenase: sfnG (FND50_30410).
  Methanesulfonic acid => Sulfite. Methanesulfonic acid + Reduced FMN + Oxygen <=> FMN + Sulfite + H2O + Formaldehyde (R10206, EC 1.14.14.34, 1.14.14.5). Catalysed by FMN reductase: FND50_26970, FND50_32385; alkanesulfonate monooxygenase: FND50_30390.

Other genes on the map
  FND50_24330: sulfate ABC transporter substrate-binding protein [K23163]
  cysT (FND50_24325): (GenBank) sulfate ABC transporter permease subunit CysT [K02046]
  cysW (FND50_24320): (GenBank) sulfate ABC transporter permease subunit CysW [K02047]
  FND50_24315: sulfate ABC transporter ATP-binding protein [K02045; EC 7.3.2.3]
  FND50_16470: ABC transporter substrate-binding protein [K15553]
  FND50_16475: ABC transporter permease [K15554]
  FND50_16480: ABC transporter ATP-binding protein [K15555; EC 7.6.2.14]

The pathway described above: Sulfur metabolism - Rhodococcus sp. WB9
KEGG pathway rhwb00920
Class: Metabolism > Energy metabolism

Sulfur is an essential element for life and the metabolism of organic sulfur compounds plays an important role in the global sulfur cycle. Sulfur occurs in various oxidation states ranging from +6 in sulfate to -2 in sulfide (H2S). Sulfate reduction can occur in both an energy consuming assimilatory pathway and an energy producing dissimilatory pathway. The assimilatory pathway, which is found in a wide range of organisms, produces reduced sulfur compounds for the biosynthesis of S-containing amino acids and does not lead to direct excretion of sulfide. In the dissimilatory pathway, which is restricted to obligatory anaerobic bacterial and archaeal lineages, sulfate (or sulfur) is the terminal electron acceptor of the respiratory chain producing large quantities of inorganic sulfide. Both pathways start from the activation of sulfate by reaction with ATP to form adenylyl sulfate (APS). In the assimilatory pathway APS is converted to 3'-phosphoadenylyl sulfate (PAPS) and then reduced to sulfite, and sulfite is further reduced to sulfide by the assimilatory sulfite reductase. In the dissimilatory pathway APS is directly reduced to sulfite, and sulfite is further reduced to sulfide by the dissimilatory sulfite reductase. The capacity for oxidation of sulfur is quite widespread among bacteria and archaea, comprising phototrophs and chemolithoautotrophs. The SOX (sulfur-oxidation) system is a well-known sulfur oxidation pathway and is found in both photosynthetic and non-photosynthetic sulfur-oxidizing bacteria. Green sulfur bacteria and purple sulfur bacteria carry out anoxygenic photosynthesis with reduced sulfur compounds such as sulfide and elemental sulfur, as well as thiosulfate (in some species with the SOX system), as the electron donor for photoautotrophic growth. In some chemolithoautotrophic sulfur oxidizers (such as Thiobacillus denitrificans), it has been suggested that dissimilatory sulfur reduction enzymes operate in the reverse direction, forming a sulfur oxidation pathway from sulfite to APS and then to sulfate.

Modules complete in this genome
  Assimilatory sulfate reduction, sulfate => H2S (M00176)
